L_rhamnosus_GG (BioSystemsUM/lab_models): Histidine metabolism
Organism: an organism or community that the file does not name
5 reactions and 7 genes.
The model file names no subsystems; reactions are grouped by the subsystem or pathway that their identifiers have in BiGG, VMH, KEGG or MetaCyc, so a group may be only a fragment of its pathway.

- ATP + Alpha-D-Ribose 5-phosphate -> AMP + H+ + 5-Phospho-alpha-D-ribose 1-diphosphate in the cytoplasm. Phosphoribosylpyrophosphate synthetase (EC 2.7.6.1), encoded by LG02561 [LGG_02561].
- Diphosphate + 1-(5-Phosphoribosyl)-ATP <-> ATP + 5-Phospho-alpha-D-ribose 1-diphosphate in the cytoplasm. ATP phosphoribosyltransferase (EC 2.4.2.17), encoded by LG01000 [LGG_01000].
- H2O + 1-(5-Phosphoribosyl)-ATP -> H+ + Diphosphate + 1-(5-Phosphoribosyl)-AMP in the cytoplasm. Phosphoribosyl-ATP pyrophosphatase (EC 3.6.1.31), encoded by LG00083 [LGG_00083] or LG02073 [LGG_02073] or LG01437 [LGG_01437].
- H2O + L-Histidinol phosphate -> L-Histidinol + Phosphate in the cytoplasm. Histidinol-phosphatase, cytosol (EC 3.1.3.15), encoded by LG01223 [LGG_01223].
- 1-(5-Phosphoribosyl)-5-(5-phosphoribosylamino)methylideneaminoimidazole-4-carboxamide <-> 5-(5-phospho-1-deoxyribulos-1-ylamino)methylideneamino-1-(5-phosphoribosyl)imidazole-4-carboxamide in the cytoplasm. 1-(5-phosphoribosyl)-5-[(5-phosphoribosylamino)methylideneamino)imidazole-4-carboxamide isomerase (EC 5.3.1.16), encoded by LG01439 [LGG_01439].

Genes: LG02561, LG01000, LG00083, LG02073, LG01437, LG01223, LG01439